Amino Sugar and Nucleotide Sugar Metabolism III (SMP0428986)

Organism: Fusobacterium mortiferum ATCC 9817
Category: Metabolite Pathway / Metabolic
Propagated by homology from SMP0000914

Description
The synthesis of amino sugars and nucleotide sugars starts with the phosphorylation of N-Acetylmuramic acid (MurNac) through its transport from the periplasmic space to the cytoplasm. Once in the cytoplasm, MurNac and water undergo a reversible reaction catalyzed by N-acetylmuramic acid 6-phosphate etherase, producing a D-lactic acid and N-Acetyl-D-Glucosamine 6-phosphate. This latter compound can also be introduced into the cytoplasm through a phosphorylating PTS permase in the inner membrane that allows for the transport of N-Acetyl-D-glucosamine from the periplasmic space. N-Acetyl-D-Glucosamine 6-phosphate can also be obtained from chitin dependent reactions. Chitin is hydrated through a bifunctional chitinase to produce chitobiose. This in turn gets hydrated by a beta-hexosaminidase to produce N-acetyl-D-glucosamine. The latter undergoes an atp dependent phosphorylation leading to the production of N-Acetyl-D-Glucosamine 6-phosphate. N-Acetyl-D-Glucosamine 6-phosphate is then be deacetylated in order to produce Glucosamine 6-phosphate through a N-acetylglucosamine-6-phosphate deacetylase. This compound can either be isomerized or deaminated into Beta-D-fructofuranose 6-phosphate through a glucosamine-fructose-6-phosphate aminotransferase and a glucosamine-6-phosphate deaminase respectively. Glucosamine 6-phosphate undergoes a reversible reaction to glucosamine 1 phosphate through a phosphoglucosamine mutase. This compound is then acetylated through a bifunctional protein glmU to produce a N-Acetyl glucosamine 1-phosphate. N-Acetyl glucosamine 1-phosphate enters the nucleotide sugar synthesis by reacting with UTP and hydrogen ion through a bifunctional protein glmU releasing pyrophosphate and a Uridine diphosphate-N-acetylglucosamine.This compound can either be isomerized into a UDP-N-acetyl-D-mannosamine or undergo a reaction with phosphoenolpyruvic acid through UDP-N-acetylglucosamine 1-carboxyvinyltransferase releasing a phosphate and a UDP-N-Acetyl-alpha-D-glucosamine-enolpyruvate. UDP-N-acetyl-D-mannosamine undergoes a NAD dependent dehydrogenation through a UDP-N-acetyl-D-mannosamine dehydrogenase, releasing NADH, a hydrogen ion and a UDP-N-Acetyl-alpha-D-mannosaminuronate, This compound is then used in the production of enterobacterial common antigens. UDP-N-Acetyl-alpha-D-glucosamine-enolpyruvate is reduced through a NADPH dependent UDP-N-acetylenolpyruvoylglucosamine reductase, releasing a NADP and a UDP-N-acetyl-alpha-D-muramate. This compound is involved in the D-glutamine and D-glutamate metabolism.